Homo sapiens (SystemsBioinformatics/ecmtool): Reactions with no subsystem
Organism: Homo sapiens
2 reactions and 1 gene.

1. Demand NADH (DM_nadh), EC 1.8.1.15
   NADH -> H+ + NAD+  (cytosol)

2. GLYt7 LPAREN 211 RPAREN r (GLYt7_211_r)
   Chloride [extracellular space] + Glycine [extracellular space] + 2 Sodium [extracellular space] <-> Chloride [cytosol] + Glycine [cytosol] + 2 Sodium [cytosol]
   Genes: SLC6A9 [Slc6a9_AT1] or SLC6A9 [Slc6a9_AT2]